AGORA2 Klebsiella pneumoniae G5 2: Arginine and proline metabolism
Organism: Klebsiella pneumoniae G5 2
47 reactions and 101 genes.
Reactions are grouped by the subsystem they have in other AGORA2 strains.

1. 1-Pyrroline-4-hydroxy-2-carboxylate aminohydrolase (decyclizing), EC 3.5.4.22
   1-Pyrroline-4-hydroxy-2-carboxylate + H2O + H+ ⇌ 2,5-Dioxopentanoate + Ammonium  (cytoplasm)
   Genes: K689_RS0101780

2. trans-4-Hydroxy-L-proline 2-epimerase, EC 5.1.1.8
   trans-4-hydroxy-L-proline ⇌ cis-4-Hydroxy-D-proline  (cytoplasm)
   Genes: WP_002912648.1

3. 5-deoxyadenosine nuclosidase
   5-Deoxyadenosine + H2O → 5-deoxyribose + Adenine  (cytoplasm)

4. acetylglutamate kinase, EC 2.7.2.8
   N-acetyl-L-glutamate(2-) + ATP → N-acetyl-L-gamma-glutamyl phosphate(3-) + ADP  (cytoplasm)
   Genes: WP_004181638.1 or K689_RS0112605 or WP_004181638.1 or K689_RS0112605

5. N-acetylornithine carbamoyltransferase, EC 2.1.3.9
   N(2)-acetyl-L-ornithine + Carbamoyl phosphate → N-Acetyl-L-citrulline + phosphate  (cytoplasm)
   Genes: WP_002895757.1 or WP_004149269.1 or K689_RS0113675 or WP_038806933.1 or WP_004178953.1 or WP_002895753.1

6. Trans-aconitate methyltransferase, EC 2.1.1.144
   trans-Aconitate + S-Adenosyl-L-methionine → E-3-carboxy-2-pentenedioate 6-methyl ester + S-Adenosyl-L-homocysteine  (cytoplasm)
   Genes: K689_RS0106150 or WP_004176221.1

7. S-Adenosyl-L-methionine:[myelin-basic-protein]-arginine N-omega methyltransferase
   S-Adenosyl-L-methionine + [Myeline basic protein] L-arginine ⇌ S-Adenosyl-L-homocysteine + H+ + [Myeline basic protein] N(omega)-methyl-L-arginine  (cytoplasm)
   Genes: WP_004142270.1 or WP_015959249.1

8. acetylornithine transaminase, EC 2.6.1.11
   N(2)-acetyl-L-ornithine + 2-Oxoglutarate ⇌ 2-acetamido-5-oxopentanoate + L-glutamate  (cytoplasm)
   Genes: K689_RS0115265

9. glutamate 5-kinase, EC 2.7.2.11
   ATP + L-glutamate → ADP + L-Glutamate 5-phosphate  (cytoplasm)
   Genes: WP_004144574.1 or K689_RS0101325 or K689_RS0118980

10. Glutamate-5-semialdehyde dehydrogenase, reversible, EC 1.2.1.41
   L-Glutamate 5-phosphate + H+ + NADPH ⇌ L-Glutamate 5-semialdehyde + NADP+ + phosphate  (cytoplasm)
   Genes: K689_RS0101320

11. Adenosylmethionine Decarboxylase, EC 4.1.1.50
   S-Adenosyl-L-methionine + H+ → S-Adenosylmethioninamine + CO2  (cytoplasm)
   Genes: K689_RS0120670

12. allophanate hydrolase, EC 3.5.1.54
   Allophanate + H2O + 3 H+ → 2 CO2 + 2 Ammonium  (cytoplasm)
   Genes: K689_RS0121640 and K689_RS0121645

13. amidase, EC 3.5.1.4
   4-Guanidinobutanamide + H2O → 4-Guanidinobutanoate + Ammonium  (cytoplasm)
   Genes: K689_RS0121310 or K689_RS0101075

14. 4-Guanidinobutanoate amidinohydrolase
   4-Guanidinobutanoate + H2O ⇌ 4-Aminobutanoate + Urea  (cytoplasm)
   Genes: K689_RS0121170 or WP_004191372.1 or WP_004174045.1 or K689_RS0115295 or K689_RS0105115

15. L-Arginine:glycine amidinotransferase
   4-Aminobutanoate + L-arginine ⇌ 4-Guanidinobutanoate + Ornithine  (cytoplasm)
   Genes: K689_RS0113680 or WP_002913732.1 or K689_RS0112635 or K689_RS0109130 or K689_RS0103745 or WP_002887897.1 or WP_004147958.1

16. urease, EC 3.5.1.5
   H2O + 2 H+ + Urea → CO2 + 2 Ammonium  (cytoplasm)
   Genes: (K689_RS0108575 and K689_RS0108580 and K689_RS0108570) or ((WP_002916877.1 or K689_RS0108555) and (WP_016532672.1 or K689_RS0108560) and (WP_004174349.1 or K689_RS0108585) and (K689_RS0108565 or WP_004215466.1))

17. amidase, EC 3.5.1.4
   H2O + 2-Phenylacetamide → Ammonium + phenylacetate  (cytoplasm)
   Genes: K689_RS0101075 or K689_RS0121310

18. amidase, EC 3.5.1.4
   Acetamide + H2O → Acetate + Ammonium  (cytoplasm)
   Genes: K689_RS0101075 or K689_RS0121310

19. amidase, EC 3.5.1.4
   Acrylamide + H2O → acrylate + Ammonium  (cytoplasm)
   Genes: K689_RS0101075 or K689_RS0121310

20. arginine decarboxylase, EC 4.1.1.19
   L-arginine + H+ → agmatinium(2+) + CO2  (cytoplasm)
   Genes: K689_RS0109820 or WP_004149805.1

21. agmatinase, EC 3.5.3.11
   agmatinium(2+) + H2O → Putrescine + Urea  (cytoplasm)
   Genes: WP_004151024.1 or K689_RS0109815 or WP_002916572.1

22. Spermidine:putrescine 4-aminobutyltransferase
   Putrescine + Spermidine ⇌ trimethylenediaminium + Homospermidine  (cytoplasm)
   Genes: K689_RS0112680 or WP_004150388.1

23. Putrescine:putrescine 4-aminobutyltransferase (ammonia-forming)
   2 Putrescine ⇌ Homospermidine + Ammonium  (cytoplasm)
   Genes: K689_RS0112680 or WP_004150388.1

24. Putrescine Transaminase, EC 2.6.1.29
   2-Oxoglutarate + Putrescine → 4-Aminobutanal + L-glutamate  (cytoplasm)
   Genes: K689_RS0108385

25. Arginine racemase
   L-arginine ⇌ D-arginine  (cytoplasm)
   Genes: K689_RS0118850 or K689_RS0126150

26. Arginine succinyltransferase, EC 2.3.1.109
   L-arginine + Succinyl-CoA → CoA + H+ + N2-Succinyl-L-arginine  (cytoplasm)
   Genes: WP_002902981.1 or WP_021441586.1 or K689_RS0122835 or K689_RS0118235

27. Succinylarginine dihydrolase, EC 2.6.1.69
   2 H2O + 2 H+ + N2-Succinyl-L-arginine → CO2 + 2 Ammonium + N2-Succinyl-L-ornithine  (cytoplasm)
   Genes: WP_004892826.1 or K689_RS0122845 or WP_004190366.1 or K689_RS0118245

28. Succinylornithine transaminase, EC 2.6.1.81
   2-Oxoglutarate + N2-Succinyl-L-ornithine → L-glutamate + N2-Succinyl-L-glutamate 5-semialdehyde  (cytoplasm)
   Genes: K689_RS0122830 or K689_RS0118230

29. Succinylglutamic semialdehyde dehydrogenase, EC 1.2.1.71
   H2O + NAD+ + N2-Succinyl-L-glutamate 5-semialdehyde → 2 H+ + NADH + N2-Succinyl-L-glutamate  (cytoplasm)
   Genes: K689_RS0122840 or K689_RS0118240

30. Succinylglutamate desuccinylase, EC 3.5.1.96
   H2O + N2-Succinyl-L-glutamate → L-glutamate + Succinate  (cytoplasm)
   Genes: K689_RS0122850 or WP_021441588.1 or WP_038806993.1 or K689_RS0118250 or K689_RS0122850 or K689_RS0118250 or WP_021441588.1 or WP_038806993.1

31. Creatinine iminohydrolase
   creatinine + H2O + H+ ⇌ N-Methylhydantoin + Ammonium  (cytoplasm)
   Genes: K689_RS0118535 or WP_032429421.1

32. L-Erythro-4-Hydroxyglutamate:2-Oxoglutarate Aminotransferase, EC 2.6.1.1
   2-Oxoglutarate + erythro-4-hydroxy-L-glutamate(1-) → 4-hydroxy-2-oxoglutarate(2-) + L-glutamate  (cytoplasm)
   Genes: K689_RS0102145 or K689_RS0122545 or K689_RS0120820 or K689_RS0120825 or K689_RS0117315

33. 2-dehydro-3-deoxy-phosphogluconate aldolase, EC 4.1.2.14
   4-hydroxy-2-oxoglutarate(2-) ⇌ glyoxylate + Pyruvate  (cytoplasm)
   Genes: (K689_RS0119380 and (K689_RS0119380 or K689_RS0112120)) or K689_RS0119380 or K689_RS0112120

34. gamma-glutamyl-gamma aminobutyric acid dehydrogenase, EC 1.2.1.-
   gamma-glutamyl-gamma-butyraldehyde + H2O + NADP+ ⇌ gamma-glutamyl-gamma aminobutyric acid + 2 H+ + NADPH  (cytoplasm)
   Genes: K689_RS0117620 or WP_002913227.1 or WP_002920570.1 or WP_004199947.1 or K689_RS0105500 or K689_RS0115545

35. Gamma-glutamyl-gamma aminobutyric acid dehydrogenase, NAD, EC 1.2.1.-
   gamma-glutamyl-gamma-butyraldehyde + H2O + NAD+ ⇌ gamma-glutamyl-gamma aminobutyric acid + 2 H+ + NADH  (cytoplasm)
   Genes: K689_RS0117620 or K689_RS0115545 or WP_002920570.1 or WP_002913227.1 or WP_004199947.1 or K689_RS0105500

36. methylthioadenosine nucleosidase, EC 3.2.2.16
   5-Methylthioadenosine + H2O → 5-Methylthio-D-ribose + Adenine  (cytoplasm)
   Genes: K689_RS0120405 and K689_RS0120405

37. 5-methylthioribose kinase, EC 2.7.1.100
   5-Methylthio-D-ribose + ATP → 5-Methylthio-5-deoxy-D-ribose 1-phosphate + ADP + H+  (cytoplasm)
   Genes: K689_RS0121140 or WP_038806944.1

38. 5-Methylthioribose-1-Phosphate Isomerase, EC 5.3.1.23
   5-Methylthio-5-deoxy-D-ribose 1-phosphate ⇌ 5-Methylthio-5-deoxy-D-ribulose 1-phosphate  (cytoplasm)
   Genes: K689_RS0121145

39. 5-Methylthio-5-Deoxy-D-Ribulose 1-Phosphate Dehydratase, EC 4.2.1.109
   5-Methylthio-5-deoxy-D-ribulose 1-phosphate → 2,3-diketo-5-methylthio-1-phosphopentane + H2O  (cytoplasm)
   Genes: K689_RS0121185

40. L-ProlineNADP+ 5-oxidoreductase, EC 1.5.1.2
   NADP+ + L-proline ⇌ 1-Pyrroline-5-carboxylate + 2 H+ + NADPH  (cytoplasm)
   Genes: K689_RS0101585 or WP_004177276.1

41. L-ProlineNAD+ 5-Oxidoreductase, EC 1.5.1.2, 1.5.99.8
   NAD+ + L-proline → 1-Pyrroline-5-carboxylate + 2 H+ + NADH  (cytoplasm)
   Genes: K689_RS0101585 or WP_004177276.1

42. Proline Dehydrogenase, EC 1.5.-.-, 1.5.99.8
   FAD + L-proline → 1-Pyrroline-5-carboxylate + FADH2 + H+  (cytoplasm)
   Genes: K689_RS0117740 or K689_RS26635

43. Proline dehydrogenase (trans-4-Hydroxy-L-proline), EC 1.5.99.8
   trans-4-hydroxy-L-proline + FAD ⇌ L-1-Pyrroline-3-hydroxy-5-carboxylate + FADH2 + H+  (cytoplasm)
   Genes: K689_RS0117740 or K689_RS26635

44. Glutathionylspermidine amidase, EC 3.5.1.78
   Glutathionylspermidine + H2O → Reduced glutathione + Spermidine  (cytoplasm)
   Genes: K689_RS0108845 or K689_RS0104115

45. Glutathionylspermidine synthetase, EC 6.3.1.8
   ATP + Reduced glutathione + Spermidine → ADP + Glutathionylspermidine + H+ + phosphate  (cytoplasm)
   Genes: K689_RS0108845

46. Spermidine acetyltransferase, EC 2.3.1.57
   Acetyl-CoA + Spermidine → N(1)-acetylspermidinium(2+) + CoA + H+  (cytoplasm)
   Genes: K689_RS0106515 or WP_002903719.1

47. Spermidine acetyltransferase (N8), EC 2.3.1.57, 2.6.1.29
   Acetyl-CoA + Spermidine → CoA + H+ + N(8)-acetylspermidinium(2+)  (cytoplasm)
   Genes: K689_RS0106515 or WP_002903719.1

Genes: K689_RS0101780, K689_RS0121170, WP_004191372.1, WP_004174045.1, K689_RS0115295, K689_RS0105115, WP_002912648.1, WP_004181638.1, K689_RS0112605, WP_002895757.1, WP_004149269.1, K689_RS0113675, WP_038806933.1, WP_004178953.1, WP_002895753.1, K689_RS0106150, WP_004176221.1, K689_RS0115265, K689_RS0120670, WP_004151024.1, K689_RS0109815, WP_002916572.1, K689_RS0121640, K689_RS0121645, K689_RS0121310, K689_RS0101075, K689_RS0113680, WP_002913732.1, K689_RS0112635, K689_RS0109130, K689_RS0103745, WP_002887897.1, WP_004147958.1, K689_RS0109820, WP_004149805.1, K689_RS0118850, K689_RS0126150, WP_002902981.1, WP_021441586.1, K689_RS0122835, K689_RS0118235, K689_RS0118535, WP_032429421.1, K689_RS0119380, K689_RS0112120, K689_RS0102145, K689_RS0122545, K689_RS0120820, K689_RS0120825, K689_RS0117315, K689_RS0101320, K689_RS0117620, WP_002913227.1, WP_002920570.1, WP_004199947.1, K689_RS0105500, K689_RS0115545, WP_004144574.1, K689_RS0101325, K689_RS0118980, K689_RS0108845, K689_RS0104115, WP_004142270.1, WP_015959249.1, K689_RS0121185, K689_RS0120405, K689_RS0121145, K689_RS0121140, WP_038806944.1, K689_RS0101585, WP_004177276.1, K689_RS0117740, K689_RS26635, K689_RS0112680, WP_004150388.1, K689_RS0108385, WP_004892826.1, K689_RS0122845, WP_004190366.1, K689_RS0118245, K689_RS0122850, WP_021441588.1, WP_038806993.1, K689_RS0118250, K689_RS0122840, K689_RS0118240, K689_RS0122830, K689_RS0118230, K689_RS0106515, WP_002903719.1, K689_RS0108575, K689_RS0108580, K689_RS0108570, WP_002916877.1, K689_RS0108555, WP_016532672.1, K689_RS0108560, WP_004174349.1, K689_RS0108585, K689_RS0108565, WP_004215466.1